16bestgem Phaeodactylum tricornutum: 3-phosphoinositide biosynthesis
Organism: Phaeodactylum tricornutum
5 reactions and 29 genes.

1. 2.7.8.11-RXN
   a CDP-diacylglycerol + myo-inositol → a 1-phosphatidyl-1D-myo-inositol + CMP + H+  (cytosol)
   Genes: PHATRDRAFT_43010

2. 1-phosphatidylinositol 3-kinase (1-PHOSPHATIDYLINOSITOL-3-KINASE-RXN)
   a 1-phosphatidyl-1D-myo-inositol + ATP → a 1-phosphatidyl-1D-myo-inositol 3-phosphate + ADP + H+  (cytosol)
   Genes: (PHATRDRAFT_51040) or (PHATRDRAFT_15031) or (PHATRDRAFT_21660) or (PHATRDRAFT_30282)

3. 1-phosphatidylinositol-3-phosphate 5-kinase (2.7.1.150-RXN)
   a 1-phosphatidyl-1D-myo-inositol 3-phosphate + ATP → 1-phosphatidyl-1D-myo-inositol 3,5-bisphosphate + ADP + H+  (cytosol)
   Genes: (PHATRDRAFT_6032 and PHATRDRAFT_44688 and PHATRDRAFT_10742 and PHATR_13233 and PHATRDRAFT_44514) or (PHATRDRAFT_26375) or (PHATRDRAFT_11720)

4. 1-phosphatidylinositol 4-kinase (1-PHOSPHATIDYLINOSITOL-KINASE-RXN)
   a 1-phosphatidyl-1D-myo-inositol + ATP → ADP + H+ + a 1-phosphatidyl-1D-myo-inositol 4-phosphate  (cytosol)
   Genes: (PHATRDRAFT_7164) or (PHATRDRAFT_16364) or (PHATRDRAFT_17109) or (PHATRDRAFT_47227) or (PHATRDRAFT_21501) or (PHATRDRAFT_4918) or (PHATRDRAFT_49037)

5. 1-phosphatidylinositol-4-phosphate 5-kinase (2.7.1.68-RXN)
   a 1-phosphatidyl-1D-myo-inositol 4-phosphate + ATP → a 1-phosphatidyl-1D-myo-inositol 4,5-bisphosphate + ADP + H+  (cytosol)
   Genes: (PHATRDRAFT_9509) or (PHATRDRAFT_47389) or (PHATRDRAFT_54326) or (PHATR_54173) or (PHATRDRAFT_944) or (PHATRDRAFT_19094 and PHATRDRAFT_34720 and PHATRDRAFT_10781 and PHATRDRAFT_10974) or (PHATRDRAFT_6032 and PHATRDRAFT_44688 and PHATRDRAFT_10742 and PHATR_13233 and PHATRDRAFT_44514) or (PHATRDRAFT_49524)